A KEGG organism pathway
Organism: Alteromonas sp. D210916BOD_24 (Prokaryotes > Bacteria > other Gammaproteobacteria > Alteromonas)
Genes are placed on KEGG's reference pathway by orthology. The organism may not use every step.
Only part of this genome's gene assignments is listed here.

## Reaction sequence 1 (genes listed for only part of it)
(1) Pyruvate => (R)-2-Methylmalate. Reaction R07399.
(2) (R)-2-Methylmalate <=> 2-Methylmaleate. (R)-2-Methylmalate <=> 2-Methylmaleate + H2O (R03896, EC 4.2.1.35). Catalysed by 3-isopropylmalate/(R)-2-methylmalate dehydratase large subunit: leuC_1 (D210916_05730), leuC_2 (D210916_22680), leuC_3 (D210916_28100); 3-isopropylmalate/(R)-2-methylmalate dehydratase small subunit: leuD_1 (D210916_05720), leuD_2 (D210916_22690), leuD_3 (D210916_28090).
(3) 2-Methylmaleate <=> D-erythro-3-Methylmalate. 2-Methylmaleate + H2O <=> D-erythro-3-Methylmalate (R03898, EC 4.2.1.35). Catalysed by 3-isopropylmalate/(R)-2-methylmalate dehydratase large subunit: leuC_1, leuC_2, leuC_3; 3-isopropylmalate/(R)-2-methylmalate dehydratase small subunit: leuD_1, leuD_2, leuD_3.
(4) D-erythro-3-Methylmalate <=> 2-Oxobutanoate. 2-Oxobutanoate + CO2 + NADH + H+ <=> D-erythro-3-Methylmalate + NAD+ (R00994, EC 1.1.1.85). Catalysed by 3-isopropylmalate dehydrogenase: leuB (D210916_05740).

## Further reactions
  Pyruvate => Parapyruvate. Parapyruvate <=> 2 Pyruvate (R00008, EC 4.1.3.17). Catalysed by 4-hydroxy-4-methyl-2-oxoglutarate aldolase: D210916_00710.
  Pyruvate => (S)-2-Acetolactate. (S)-2-Acetolactate + CO2 <=> 2 Pyruvate (R00226, EC 2.2.1.6). Catalysed by acetolactate synthase I/III small subunit: ilvN (D210916_01660).
  Itaconate <=> Itaconyl-CoA. ATP + Itaconate + CoA <=> ADP + Orthophosphate + Itaconyl-CoA (R02404, EC 6.2.1.5). Catalysed by succinyl-CoA synthetase alpha subunit: sucD (D210916_14270); succinyl-CoA synthetase beta subunit: sucC (D210916_14260).

The pathway described above: C5-Branched dibasic acid metabolism - Alteromonas sp. D210916BOD_24
KEGG pathway altd00660
Class: Metabolism > Carbohydrate metabolism
